Model Exported from COBRA Toolbox (hongzhonglu/large_scale_yeast_proteomics_analysis): Transport (part 15 of 26)
Organism: Saccharomyces cerevisiae S288C
3822 reactions and 554 genes.
The model file names no subsystems; reactions are grouped by the subsystem or pathway that their identifiers have in BiGG, VMH, KEGG or MetaCyc, so a group may be only a fragment of its pathway.

1766. 1-phosphatidyl-1D-myo-inositol 4-phosphate (1-16:0, 2-18:1) transport, cell envelope-ER membrane
   1-phosphatidyl-1D-myo-inositol 4-phosphate (1-16:0, 2-18:1) [cell envelope] <-> 1-phosphatidyl-1D-myo-inositol 4-phosphate (1-16:0, 2-18:1) [endoplasmic reticulum membrane]

1767. phosphatidylinositol 4-kinase (1-16:0, 2-18:1), cell envelope
   ATP [cell envelope] + H+ [cell envelope] + 1-phosphatidyl-1D-myo-inositol (1-16:0, 2-18:1) [cell envelope] + 0.000690729 YLR305C [cytoplasm] -> ADP [cell envelope] + 1-phosphatidyl-1D-myo-inositol 4-phosphate (1-16:0, 2-18:1) [cell envelope]
   Genes: STT4 [YLR305C]

1768. PI phospholipase B (1-16:0, 2-18:1), cell envelope
   1-phosphatidyl-1D-myo-inositol (1-16:0, 2-18:1) [cell envelope] + H2O [cell envelope] + 0.000606246 YOL011W [cytoplasm] -> H+ [cell envelope] + oleate [cell envelope] + 1-acylglycerophosphoinositol (16:0) [cell envelope]
   Genes: PLB3 [YOL011W]

1769. LPI phospholipase B (16:0), cell envelope
   H2O [cell envelope] + 1-acylglycerophosphoinositol (16:0) [cell envelope] + 8.13074e-05 YOL011W [cytoplasm] -> 2 H+ [cell envelope] + palmitate [cell envelope] + 1-(sn-glycero-3-phospho)-1D-myo-inositol [cell envelope]
   Genes: PLB3 [YOL011W]

1770. 1-phosphatidyl-1D-myo-inositol (1-16:0, 2-18:1) transport, ER membrane-nucleus
   1-phosphatidyl-1D-myo-inositol (1-16:0, 2-18:1) [endoplasmic reticulum membrane] <-> 1-phosphatidyl-1D-myo-inositol (1-16:0, 2-18:1) [nucleus]

1771. phosphatidylinositol 4-kinase (1-16:0, 2-18:1), nucleus
   ATP [nucleus] + H+ [nucleus] + 1-phosphatidyl-1D-myo-inositol (1-16:0, 2-18:1) [nucleus] + 8.58876e-05 YNL267W [cytoplasm] -> ADP [nucleus] + 1-phosphatidyl-1D-myo-inositol 4-phosphate (1-16:0, 2-18:1) [nucleus]
   Genes: PIK1 [YNL267W]

1772. PI 4-P 5-kinase (1-16:0, 2-18:1), nucleus
   ATP [nucleus] + H+ [nucleus] + 1-phosphatidyl-1D-myo-inositol 4-phosphate (1-16:0, 2-18:1) [nucleus] + 2.3183e-06 YDR208W [cytoplasm] -> ADP [nucleus] + 1-phosphatidyl-1D-myo-inositol 4,5-bisphosphate (1-16:0, 2-18:1) [nucleus]
   Genes: MSS4 [YDR208W]

1773. PS synthase (1-18:0, 2-16:1), ER membrane
   CDP-diacylglycerol (1-18:0, 2-16:1) [endoplasmic reticulum membrane] + L-serine [endoplasmic reticulum membrane] + 6.36497e-05 YER026C [cytoplasm] -> 2 H+ [endoplasmic reticulum membrane] + CMP [endoplasmic reticulum membrane] + phosphatidyl-L-serine (1-18:0, 2-16:1) [endoplasmic reticulum membrane]
   Genes: CHO1 [YER026C]

1774. phosphatidyl-L-serine (1-18:0, 2-16:1) [endoplasmic reticulum membrane] SLIME rxn
   phosphatidyl-L-serine (1-18:0, 2-16:1) [endoplasmic reticulum membrane] -> 0.284483 C18:0 chain [cytoplasm] + 0.254413 C16:1 chain [cytoplasm] + 0.762018 phosphatidyl-L-serine backbone [endoplasmic reticulum membrane]

1775. phosphatidyl-L-serine (1-18:0, 2-16:1) transport, ER membrane-mitochondrial membrane
   phosphatidyl-L-serine (1-18:0, 2-16:1) [endoplasmic reticulum membrane] <-> phosphatidyl-L-serine (1-18:0, 2-16:1) [mitochondrial membrane]

1776. PS decarboxylase (1-18:0, 2-16:1), mitochondrial membrane
   phosphatidyl-L-serine (1-18:0, 2-16:1) [mitochondrial membrane] + 1.45432e-05 YNL169C [cytoplasm] -> CO2 [mitochondrial membrane] + phosphatidylethanolamine (1-18:0, 2-16:1) [mitochondrial membrane]
   Genes: PSD1 [YNL169C]

1777. phosphatidylethanolamine (1-18:0, 2-16:1) transport, mitochondrial membrane-ER membrane
   phosphatidylethanolamine (1-18:0, 2-16:1) [mitochondrial membrane] <-> phosphatidylethanolamine (1-18:0, 2-16:1) [endoplasmic reticulum membrane]

1778. PE methyltransferase (1-18:0, 2-16:1), ER membrane
   S-adenosyl-L-methionine [endoplasmic reticulum membrane] + phosphatidylethanolamine (1-18:0, 2-16:1) [endoplasmic reticulum membrane] + 0.000360159 YJR073C [cytoplasm] -> H+ [endoplasmic reticulum membrane] + S-adenosyl-L-homocysteine [endoplasmic reticulum membrane] + phosphatidyl-N-methylethanolamine (1-18:0, 2-16:1) [endoplasmic reticulum membrane]
   Genes: OPI3 [YJR073C]

1779. PE (1-18:0, 2-16:1) diacylglycerol (1-16:0, 2-16:1) acyltransferase, ER membrane
   diglyceride (1-16:0, 2-16:1) [endoplasmic reticulum membrane] + phosphatidylethanolamine (1-18:0, 2-16:1) [endoplasmic reticulum membrane] + 1.10851e-05 YNR008W [cytoplasm] -> triglyceride (1-16:0, 2-16:1, 3-16:1) [endoplasmic reticulum membrane] + 1-acylglycerophosphoethanolamine (18:0) [endoplasmic reticulum membrane]
   Genes: LRO1 [YNR008W]

1780. PE (1-18:0, 2-16:1) diacylglycerol (1-16:0, 2-18:1) acyltransferase, ER membrane
   diglyceride (1-16:0, 2-18:1) [endoplasmic reticulum membrane] + phosphatidylethanolamine (1-18:0, 2-16:1) [endoplasmic reticulum membrane] + 4.47282e-05 YNR008W [cytoplasm] -> triglyceride (1-16:0, 2-18:1, 3-16:1) [endoplasmic reticulum membrane] + 1-acylglycerophosphoethanolamine (18:0) [endoplasmic reticulum membrane]
   Genes: LRO1 [YNR008W]

1781. phosphatidylethanolamine (1-18:0, 2-16:1) [endoplasmic reticulum membrane] SLIME rxn
   phosphatidylethanolamine (1-18:0, 2-16:1) [endoplasmic reticulum membrane] -> 0.284483 C18:0 chain [cytoplasm] + 0.254413 C16:1 chain [cytoplasm] + 0.718008 phosphatidylethanolamine backbone [endoplasmic reticulum membrane]

1782. phosphatidylethanolamine (1-18:0, 2-16:1) transport, ER membrane-lipid particle
   phosphatidylethanolamine (1-18:0, 2-16:1) [endoplasmic reticulum membrane] <-> phosphatidylethanolamine (1-18:0, 2-16:1) [lipid particle]

1783. phosphatidylethanolamine (1-18:0, 2-16:1) transport, Golgi membrane-ER membrane
   phosphatidylethanolamine (1-18:0, 2-16:1) [endoplasmic reticulum membrane] -> phosphatidylethanolamine (1-18:0, 2-16:1) [Golgi membrane]
   Genes: DRS2 [YAL026C]

1784. phosphatidylethanolamine (1-18:0, 2-16:1) transport, Golgi membrane-ER membrane
   phosphatidylethanolamine (1-18:0, 2-16:1) [Golgi membrane] -> phosphatidylethanolamine (1-18:0, 2-16:1) [endoplasmic reticulum membrane]
   Genes: DRS2 [YAL026C]

1785. phosphatidylethanolamine (1-18:0, 2-16:1) transport, vacuolar membrane-ER membrane
   phosphatidylethanolamine (1-18:0, 2-16:1) [vacuolar membrane] <-> phosphatidylethanolamine (1-18:0, 2-16:1) [endoplasmic reticulum membrane]

1786. phosphatidylethanolamine (1-18:0, 2-16:1) transport, ER membrane-cell envelope
   phosphatidylethanolamine (1-18:0, 2-16:1) [endoplasmic reticulum membrane] -> phosphatidylethanolamine (1-18:0, 2-16:1) [cell envelope]
   Genes: DRS2 [YAL026C]

1787. phosphatidylethanolamine (1-18:0, 2-16:1) transport, ER membrane-cell envelope
   phosphatidylethanolamine (1-18:0, 2-16:1) [cell envelope] -> phosphatidylethanolamine (1-18:0, 2-16:1) [endoplasmic reticulum membrane]
   Genes: DRS2 [YAL026C]

1788. phosphatidyl-L-serine (1-18:0, 2-16:1) transport, ER membrane-Golgi membrane
   phosphatidyl-L-serine (1-18:0, 2-16:1) [endoplasmic reticulum membrane] + 0.000359491 YIL048W [cytoplasm] -> phosphatidyl-L-serine (1-18:0, 2-16:1) [Golgi membrane]
   Genes: NEO1 [YIL048W]

1789. PS decarboxylase (1-18:0, 2-16:1), Golgi membrane
   phosphatidyl-L-serine (1-18:0, 2-16:1) [Golgi membrane] + 3.49e-05 YGR170W [cytoplasm] -> CO2 [Golgi membrane] + phosphatidylethanolamine (1-18:0, 2-16:1) [Golgi membrane]
   Genes: PSD2 [YGR170W]

1790. phosphatidyl-L-serine (1-18:0, 2-16:1) transport, ER membrane-Golgi membrane
   phosphatidyl-L-serine (1-18:0, 2-16:1) [Golgi membrane] + 0.000110447 YIL048W [cytoplasm] -> phosphatidyl-L-serine (1-18:0, 2-16:1) [endoplasmic reticulum membrane]
   Genes: NEO1 [YIL048W]

1791. phosphatidyl-L-serine (1-18:0, 2-16:1) transport, ER membrane-Golgi membrane
   phosphatidyl-L-serine (1-18:0, 2-16:1) [endoplasmic reticulum membrane] + 5.57144e-05 YMR162C [cytoplasm] -> phosphatidyl-L-serine (1-18:0, 2-16:1) [Golgi membrane]
   Genes: DNF3 [YMR162C]

1792. phosphatidyl-L-serine (1-18:0, 2-16:1) transport, ER membrane-Golgi membrane
   phosphatidyl-L-serine (1-18:0, 2-16:1) [Golgi membrane] + 0.000118413 YMR162C [cytoplasm] -> phosphatidyl-L-serine (1-18:0, 2-16:1) [endoplasmic reticulum membrane]
   Genes: DNF3 [YMR162C]

1793. phosphatidyl-L-serine (1-18:0, 2-16:1) transport, ER membrane-vacuolar membrane
   phosphatidyl-L-serine (1-18:0, 2-16:1) [endoplasmic reticulum membrane] <-> phosphatidyl-L-serine (1-18:0, 2-16:1) [vacuolar membrane]

1794. PS decarboxylase (1-18:0, 2-16:1), vacuolar membrane
   phosphatidyl-L-serine (1-18:0, 2-16:1) [vacuolar membrane] + 7.7537e-05 YGR170W [cytoplasm] -> CO2 [vacuolar membrane] + phosphatidylethanolamine (1-18:0, 2-16:1) [vacuolar membrane]
   Genes: PSD2 [YGR170W]

1795. phosphatidyl-L-serine (1-18:0, 2-16:1) transport, ER membrane-cell envelope
   phosphatidyl-L-serine (1-18:0, 2-16:1) [endoplasmic reticulum membrane] + 0.000536535 YIL048W [cytoplasm] -> phosphatidyl-L-serine (1-18:0, 2-16:1) [cell envelope]
   Genes: NEO1 [YIL048W]

1796. PS phospholipase B (1-18:0, 2-16:1), cell envelope
   H2O [cell envelope] + phosphatidyl-L-serine (1-18:0, 2-16:1) [cell envelope] + 3.18367e-06 YMR006C [cytoplasm] -> H+ [cell envelope] + palmitoleate [cell envelope] + 1-acylglycerophosphoserine (18:0) [cell envelope]
   Genes: PLB2 [YMR006C]

1797. PS phospholipase B (1-18:0, 2-16:1), cell envelope
   H2O [cell envelope] + phosphatidyl-L-serine (1-18:0, 2-16:1) [cell envelope] + 0.000191726 YOL011W [cytoplasm] -> H+ [cell envelope] + palmitoleate [cell envelope] + 1-acylglycerophosphoserine (18:0) [cell envelope]
   Genes: PLB3 [YOL011W]

1798. phosphatidyl-L-serine (1-18:0, 2-16:1) transport, ER membrane-cell envelope
   phosphatidyl-L-serine (1-18:0, 2-16:1) [cell envelope] + 0.000672936 YIL048W [cytoplasm] -> phosphatidyl-L-serine (1-18:0, 2-16:1) [endoplasmic reticulum membrane]
   Genes: NEO1 [YIL048W]

1799. PI synthase (1-18:0, 2-16:1), ER membrane
   CDP-diacylglycerol (1-18:0, 2-16:1) [endoplasmic reticulum membrane] + myo-inositol [endoplasmic reticulum membrane] + 2.7832e-06 YPR113W [cytoplasm] -> 2 H+ [endoplasmic reticulum membrane] + CMP [endoplasmic reticulum membrane] + 1-phosphatidyl-1D-myo-inositol (1-18:0, 2-16:1) [endoplasmic reticulum membrane]
   Genes: PIS1 [YPR113W]

1800. PS synthase (1-18:1, 2-16:1), ER membrane
   CDP-diacylglycerol (1-18:1, 2-16:1) [endoplasmic reticulum membrane] + L-serine [endoplasmic reticulum membrane] + 2.60867e-05 YER026C [cytoplasm] -> 2 H+ [endoplasmic reticulum membrane] + CMP [endoplasmic reticulum membrane] + phosphatidyl-L-serine (1-18:1, 2-16:1) [endoplasmic reticulum membrane]
   Genes: CHO1 [YER026C]

1801. phosphatidyl-L-serine (1-18:1, 2-16:1) [endoplasmic reticulum membrane] SLIME rxn
   phosphatidyl-L-serine (1-18:1, 2-16:1) [endoplasmic reticulum membrane] -> 0.254413 C16:1 chain [cytoplasm] + 0.282467 C18:1 chain [cytoplasm] + 0.760002 phosphatidyl-L-serine backbone [endoplasmic reticulum membrane]

1802. phosphatidyl-L-serine (1-18:1, 2-16:1) transport, ER membrane-mitochondrial membrane
   phosphatidyl-L-serine (1-18:1, 2-16:1) [endoplasmic reticulum membrane] <-> phosphatidyl-L-serine (1-18:1, 2-16:1) [mitochondrial membrane]

1803. PS decarboxylase (1-18:1, 2-16:1), mitochondrial membrane
   phosphatidyl-L-serine (1-18:1, 2-16:1) [mitochondrial membrane] + 0.000140115 YNL169C [cytoplasm] -> CO2 [mitochondrial membrane] + phosphatidylethanolamine (1-18:1, 2-16:1) [mitochondrial membrane]
   Genes: PSD1 [YNL169C]

1804. phosphatidylethanolamine (1-18:1, 2-16:1) transport, mitochondrial membrane-ER membrane
   phosphatidylethanolamine (1-18:1, 2-16:1) [mitochondrial membrane] <-> phosphatidylethanolamine (1-18:1, 2-16:1) [endoplasmic reticulum membrane]

1805. PE methyltransferase (1-18:1, 2-16:1), ER membrane
   S-adenosyl-L-methionine [endoplasmic reticulum membrane] + phosphatidylethanolamine (1-18:1, 2-16:1) [endoplasmic reticulum membrane] + 9.83109e-05 YJR073C [cytoplasm] -> H+ [endoplasmic reticulum membrane] + S-adenosyl-L-homocysteine [endoplasmic reticulum membrane] + phosphatidyl-N-methylethanolamine (1-18:1, 2-16:1) [endoplasmic reticulum membrane]
   Genes: OPI3 [YJR073C]

1806. PE (1-18:1, 2-16:1) diacylglycerol (1-16:0, 2-16:1) acyltransferase, ER membrane
   diglyceride (1-16:0, 2-16:1) [endoplasmic reticulum membrane] + phosphatidylethanolamine (1-18:1, 2-16:1) [endoplasmic reticulum membrane] + 7.92157e-06 YNR008W [cytoplasm] -> triglyceride (1-16:0, 2-16:1, 3-16:1) [endoplasmic reticulum membrane] + 1-acylglycerophosphoethanolamine (18:1) [endoplasmic reticulum membrane]
   Genes: LRO1 [YNR008W]

1807. PE (1-18:1, 2-16:1) diacylglycerol (1-16:0, 2-18:1) acyltransferase, ER membrane
   diglyceride (1-16:0, 2-18:1) [endoplasmic reticulum membrane] + phosphatidylethanolamine (1-18:1, 2-16:1) [endoplasmic reticulum membrane] + 5.38319e-05 YNR008W [cytoplasm] -> triglyceride (1-16:0, 2-18:1, 3-16:1) [endoplasmic reticulum membrane] + 1-acylglycerophosphoethanolamine (18:1) [endoplasmic reticulum membrane]
   Genes: LRO1 [YNR008W]

1808. phosphatidylethanolamine (1-18:1, 2-16:1) [endoplasmic reticulum membrane] SLIME rxn
   phosphatidylethanolamine (1-18:1, 2-16:1) [endoplasmic reticulum membrane] -> 0.254413 C16:1 chain [cytoplasm] + 0.282467 C18:1 chain [cytoplasm] + 0.715992 phosphatidylethanolamine backbone [endoplasmic reticulum membrane]

1809. phosphatidylethanolamine (1-18:1, 2-16:1) transport, ER membrane-lipid particle
   phosphatidylethanolamine (1-18:1, 2-16:1) [endoplasmic reticulum membrane] <-> phosphatidylethanolamine (1-18:1, 2-16:1) [lipid particle]

1810. PE phospholipase A2 (1-18:1, 2-16:1), lipid particle
   H2O [lipid particle] + phosphatidylethanolamine (1-18:1, 2-16:1) [lipid particle] + 0.000461465 YKR089C [cytoplasm] -> palmitoleate [lipid particle] + H+ [lipid particle] + 1-acylglycerophosphoethanolamine (18:1) [lipid particle]
   Genes: TGL4 [YKR089C]

1811. phosphatidylethanolamine (1-18:1, 2-16:1) transport, Golgi membrane-ER membrane
   phosphatidylethanolamine (1-18:1, 2-16:1) [endoplasmic reticulum membrane] + 1.87177e-06 YAL026C [cytoplasm] -> phosphatidylethanolamine (1-18:1, 2-16:1) [Golgi membrane]
   Genes: DRS2 [YAL026C]

1812. phosphatidylethanolamine (1-18:1, 2-16:1) transport, Golgi membrane-ER membrane
   phosphatidylethanolamine (1-18:1, 2-16:1) [Golgi membrane] + 5.7527e-05 YAL026C [cytoplasm] -> phosphatidylethanolamine (1-18:1, 2-16:1) [endoplasmic reticulum membrane]
   Genes: DRS2 [YAL026C]

1813. phosphatidylethanolamine (1-18:1, 2-16:1) transport, vacuolar membrane-ER membrane
   phosphatidylethanolamine (1-18:1, 2-16:1) [vacuolar membrane] <-> phosphatidylethanolamine (1-18:1, 2-16:1) [endoplasmic reticulum membrane]

1814. phosphatidylethanolamine (1-18:1, 2-16:1) transport, ER membrane-cell envelope
   phosphatidylethanolamine (1-18:1, 2-16:1) [endoplasmic reticulum membrane] + 4.83004e-05 YAL026C [cytoplasm] -> phosphatidylethanolamine (1-18:1, 2-16:1) [cell envelope]
   Genes: DRS2 [YAL026C]

1815. PE phospholipase B (1-18:1, 2-16:1), cell envelope
   H2O [cell envelope] + phosphatidylethanolamine (1-18:1, 2-16:1) [cell envelope] + 7.76845e-06 YMR006C [cytoplasm] -> H+ [cell envelope] + palmitoleate [cell envelope] + 1-acylglycerophosphoethanolamine (18:1) [cell envelope]
   Genes: PLB2 [YMR006C]

1816. PE phospholipase B (1-18:1, 2-16:1), cell envelope
   H2O [cell envelope] + phosphatidylethanolamine (1-18:1, 2-16:1) [cell envelope] + 2.00579e-06 YMR008C [cytoplasm] -> H+ [cell envelope] + palmitoleate [cell envelope] + 1-acylglycerophosphoethanolamine (18:1) [cell envelope]
   Genes: PLB1 [YMR008C]

1817. phosphatidylethanolamine (1-18:1, 2-16:1) transport, ER membrane-cell envelope
   phosphatidylethanolamine (1-18:1, 2-16:1) [cell envelope] + 1.20049e-05 YAL026C [cytoplasm] -> phosphatidylethanolamine (1-18:1, 2-16:1) [endoplasmic reticulum membrane]
   Genes: DRS2 [YAL026C]

1818. phosphatidyl-L-serine (1-18:1, 2-16:1) transport, ER membrane-Golgi membrane
   phosphatidyl-L-serine (1-18:1, 2-16:1) [endoplasmic reticulum membrane] + 0.000119051 YIL048W [cytoplasm] -> phosphatidyl-L-serine (1-18:1, 2-16:1) [Golgi membrane]
   Genes: NEO1 [YIL048W]

1819. PS decarboxylase (1-18:1, 2-16:1), Golgi membrane
   phosphatidyl-L-serine (1-18:1, 2-16:1) [Golgi membrane] + 0.00010184 YGR170W [cytoplasm] -> CO2 [Golgi membrane] + phosphatidylethanolamine (1-18:1, 2-16:1) [Golgi membrane]
   Genes: PSD2 [YGR170W]

1820. phosphatidyl-L-serine (1-18:1, 2-16:1) transport, ER membrane-Golgi membrane
   phosphatidyl-L-serine (1-18:1, 2-16:1) [Golgi membrane] + 4.67406e-05 YIL048W [cytoplasm] -> phosphatidyl-L-serine (1-18:1, 2-16:1) [endoplasmic reticulum membrane]
   Genes: NEO1 [YIL048W]

1821. phosphatidyl-L-serine (1-18:1, 2-16:1) transport, ER membrane-Golgi membrane
   phosphatidyl-L-serine (1-18:1, 2-16:1) [endoplasmic reticulum membrane] + 3.16962e-05 YMR162C [cytoplasm] -> phosphatidyl-L-serine (1-18:1, 2-16:1) [Golgi membrane]
   Genes: DNF3 [YMR162C]

1822. phosphatidyl-L-serine (1-18:1, 2-16:1) transport, ER membrane-Golgi membrane
   phosphatidyl-L-serine (1-18:1, 2-16:1) [Golgi membrane] + 1.61891e-05 YMR162C [cytoplasm] -> phosphatidyl-L-serine (1-18:1, 2-16:1) [endoplasmic reticulum membrane]
   Genes: DNF3 [YMR162C]

1823. phosphatidyl-L-serine (1-18:1, 2-16:1) transport, ER membrane-vacuolar membrane
   phosphatidyl-L-serine (1-18:1, 2-16:1) [endoplasmic reticulum membrane] <-> phosphatidyl-L-serine (1-18:1, 2-16:1) [vacuolar membrane]

1824. PS decarboxylase (1-18:1, 2-16:1), vacuolar membrane
   phosphatidyl-L-serine (1-18:1, 2-16:1) [vacuolar membrane] + 0.000139051 YGR170W [cytoplasm] -> CO2 [vacuolar membrane] + phosphatidylethanolamine (1-18:1, 2-16:1) [vacuolar membrane]
   Genes: PSD2 [YGR170W]

1825. phosphatidyl-L-serine (1-18:1, 2-16:1) transport, ER membrane-cell envelope
   phosphatidyl-L-serine (1-18:1, 2-16:1) [endoplasmic reticulum membrane] + 0.000195269 YIL048W [cytoplasm] -> phosphatidyl-L-serine (1-18:1, 2-16:1) [cell envelope]
   Genes: NEO1 [YIL048W]

1826. PS phospholipase B (1-18:1, 2-16:1), cell envelope
   H2O [cell envelope] + phosphatidyl-L-serine (1-18:1, 2-16:1) [cell envelope] + 1.28563e-06 YMR006C [cytoplasm] -> H+ [cell envelope] + palmitoleate [cell envelope] + 1-acylglycerophosphoserine (18:1) [cell envelope]
   Genes: PLB2 [YMR006C]

1827. PS phospholipase B (1-18:1, 2-16:1), cell envelope
   H2O [cell envelope] + phosphatidyl-L-serine (1-18:1, 2-16:1) [cell envelope] + 0.000134693 YOL011W [cytoplasm] -> H+ [cell envelope] + palmitoleate [cell envelope] + 1-acylglycerophosphoserine (18:1) [cell envelope]
   Genes: PLB3 [YOL011W]

1828. phosphatidyl-L-serine (1-18:1, 2-16:1) transport, ER membrane-cell envelope
   phosphatidyl-L-serine (1-18:1, 2-16:1) [cell envelope] + 0.000366593 YIL048W [cytoplasm] -> phosphatidyl-L-serine (1-18:1, 2-16:1) [endoplasmic reticulum membrane]
   Genes: NEO1 [YIL048W]

1829. PI synthase (1-18:1, 2-16:1), ER membrane
   CDP-diacylglycerol (1-18:1, 2-16:1) [endoplasmic reticulum membrane] + myo-inositol [endoplasmic reticulum membrane] + 1.25284e-06 YPR113W [cytoplasm] -> 2 H+ [endoplasmic reticulum membrane] + CMP [endoplasmic reticulum membrane] + 1-phosphatidyl-1D-myo-inositol (1-18:1, 2-16:1) [endoplasmic reticulum membrane]
   Genes: PIS1 [YPR113W]

1830. 1-phosphatidyl-1D-myo-inositol (1-18:1, 2-16:1) transport, cytoplasm-ER membrane
   1-phosphatidyl-1D-myo-inositol (1-18:1, 2-16:1) [cytoplasm] <-> 1-phosphatidyl-1D-myo-inositol (1-18:1, 2-16:1) [endoplasmic reticulum membrane]

1831. 1-phosphatidyl-1D-myo-inositol (1-18:1, 2-16:1) transport, ER membrane-Golgi membrane
   1-phosphatidyl-1D-myo-inositol (1-18:1, 2-16:1) [endoplasmic reticulum membrane] <-> 1-phosphatidyl-1D-myo-inositol (1-18:1, 2-16:1) [Golgi membrane]

1832. phosphatidylinositol 4-kinase (1-18:1, 2-16:1), Golgi membrane
   H+ [Golgi membrane] + ATP [Golgi membrane] + 1-phosphatidyl-1D-myo-inositol (1-18:1, 2-16:1) [Golgi membrane] + 9.73971e-05 YDR373W [cytoplasm] + 9.73971e-05 YNL267W [cytoplasm] -> ADP [Golgi membrane] + 1-phosphatidyl-1D-myo-inositol 4-phosphate (1-18:1, 2-16:1) [Golgi membrane]
   Genes: FRQ1 [YDR373W] and PIK1 [YNL267W]

1833. IPC synthase (PI (1-18:1, 2-16:1) ceramide-1 (C24))
   1-phosphatidyl-1D-myo-inositol (1-18:1, 2-16:1) [Golgi membrane] + ceramide-1 (C24) [Golgi] + 4.66837e-05 YDR367W [cytoplasm] + 4.66837e-05 YKL004W [cytoplasm] -> inositol-P-ceramide A (C24) [Golgi] + diglyceride (1-18:1, 2-16:1) [Golgi membrane]
   Genes: KEI1 [YDR367W] and AUR1 [YKL004W]

1834. IPC synthase (PI (1-18:1, 2-16:1) ceramide-1 (C26))
   1-phosphatidyl-1D-myo-inositol (1-18:1, 2-16:1) [Golgi membrane] + ceramide-1 (C26) [Golgi] + 6.1433e-05 YDR367W [cytoplasm] + 6.1433e-05 YKL004W [cytoplasm] -> inositol-P-ceramide A (C26) [Golgi] + diglyceride (1-18:1, 2-16:1) [Golgi membrane]
   Genes: KEI1 [YDR367W] and AUR1 [YKL004W]

1835. IPC synthase (PI (1-18:1, 2-16:1) ceramide-2 (C24))
   1-phosphatidyl-1D-myo-inositol (1-18:1, 2-16:1) [Golgi membrane] + ceramide-2 (C24) [Golgi] + 0.000392065 YDR367W [cytoplasm] + 0.000392065 YKL004W [cytoplasm] -> inositol-P-ceramide B (C24) [Golgi] + diglyceride (1-18:1, 2-16:1) [Golgi membrane]
   Genes: KEI1 [YDR367W] and AUR1 [YKL004W]

1836. IPC synthase (PI (1-18:1, 2-16:1) ceramide-2 (C26))
   1-phosphatidyl-1D-myo-inositol (1-18:1, 2-16:1) [Golgi membrane] + ceramide-2 (C26) [Golgi] + 1.58614e-05 YDR367W [cytoplasm] + 1.58614e-05 YKL004W [cytoplasm] -> inositol-P-ceramide B (C26) [Golgi] + diglyceride (1-18:1, 2-16:1) [Golgi membrane]
   Genes: KEI1 [YDR367W] and AUR1 [YKL004W]

1837. IPC synthase (PI (1-18:1, 2-16:1) ceramide-4 (C24))
   1-phosphatidyl-1D-myo-inositol (1-18:1, 2-16:1) [Golgi membrane] + ceramide-4 (C24) [Golgi] + 0.000290459 YDR367W [cytoplasm] + 0.000290459 YKL004W [cytoplasm] -> inositol-P-ceramide D (C24) [Golgi] + diglyceride (1-18:1, 2-16:1) [Golgi membrane]
   Genes: KEI1 [YDR367W] and AUR1 [YKL004W]

1838. IPC synthase (PI (1-18:1, 2-16:1) ceramide-4 (C26))
   1-phosphatidyl-1D-myo-inositol (1-18:1, 2-16:1) [Golgi membrane] + ceramide-4 (C26) [Golgi] + 0.000202012 YDR367W [cytoplasm] + 0.000202012 YKL004W [cytoplasm] -> inositol-P-ceramide D (C26) [Golgi] + diglyceride (1-18:1, 2-16:1) [Golgi membrane]
   Genes: KEI1 [YDR367W] and AUR1 [YKL004W]

1839. 1-phosphatidyl-1D-myo-inositol (1-18:1, 2-16:1) transport, ER membrane-vacuolar membrane
   1-phosphatidyl-1D-myo-inositol (1-18:1, 2-16:1) [endoplasmic reticulum membrane] <-> 1-phosphatidyl-1D-myo-inositol (1-18:1, 2-16:1) [vacuolar membrane]

1840. phosphatidylinositol 4-kinase (1-18:1, 2-16:1), vacuolar membrane
   H+ [vacuolar membrane] + ATP [vacuolar membrane] + 1-phosphatidyl-1D-myo-inositol (1-18:1, 2-16:1) [vacuolar membrane] + 3.05905e-06 YJL100W [cytoplasm] -> ADP [vacuolar membrane] + 1-phosphatidyl-1D-myo-inositol 4-phosphate (1-18:1, 2-16:1) [vacuolar membrane]
   Genes: LSB6 [YJL100W]

1841. phosphatidylinositol 3-kinase (1-18:1, 2-16:1), vacuolar membrane
   H+ [vacuolar membrane] + ATP [vacuolar membrane] + 1-phosphatidyl-1D-myo-inositol (1-18:1, 2-16:1) [vacuolar membrane] + 0.000386717 YBR097W [cytoplasm] + 0.000386717 YLR240W [cytoplasm] -> ADP [vacuolar membrane] + 1-phosphatidyl-1D-myo-inositol 3-phosphate (1-18:1, 2-16:1) [vacuolar membrane]
   Genes: VPS15 [YBR097W] and VPS34 [YLR240W]

1842. PI 3-P 5-kinase (1-18:1, 2-16:1), vacuolar membrane
   H+ [vacuolar membrane] + ATP [vacuolar membrane] + 1-phosphatidyl-1D-myo-inositol 3-phosphate (1-18:1, 2-16:1) [vacuolar membrane] + 0.000116403 YFR019W [cytoplasm] -> ADP [vacuolar membrane] + 1-phosphatidyl-1D-myo-inositol 3,5-bisphosphate (1-18:1, 2-16:1) [vacuolar membrane]
   Genes: FAB1 [YFR019W]

1843. 1-phosphatidyl-1D-myo-inositol 3,5-bisphosphate (1-18:1, 2-16:1) transport, vacuolar membrane-cytoplasm
   1-phosphatidyl-1D-myo-inositol 3,5-bisphosphate (1-18:1, 2-16:1) [vacuolar membrane] <-> 1-phosphatidyl-1D-myo-inositol 3,5-bisphosphate (1-18:1, 2-16:1) [cytoplasm]

1844. 1-phosphatidyl-1D-myo-inositol 3,5-bisphosphate (1-18:1, 2-16:1) transport, vacuolar membrane-cell envelope
   1-phosphatidyl-1D-myo-inositol 3,5-bisphosphate (1-18:1, 2-16:1) [vacuolar membrane] <-> 1-phosphatidyl-1D-myo-inositol 3,5-bisphosphate (1-18:1, 2-16:1) [cell envelope]

1845. 1-phosphatidyl-1D-myo-inositol 3-phosphate (1-18:1, 2-16:1) transport, vacuolar membrane-ER membrane
   1-phosphatidyl-1D-myo-inositol 3-phosphate (1-18:1, 2-16:1) [vacuolar membrane] <-> 1-phosphatidyl-1D-myo-inositol 3-phosphate (1-18:1, 2-16:1) [endoplasmic reticulum membrane]

1846. 1-phosphatidyl-1D-myo-inositol 3-phosphate (1-18:1, 2-16:1) transport, vacuolar membrane-Golgi membrane
   1-phosphatidyl-1D-myo-inositol 3-phosphate (1-18:1, 2-16:1) [vacuolar membrane] <-> 1-phosphatidyl-1D-myo-inositol 3-phosphate (1-18:1, 2-16:1) [Golgi membrane]

1847. 1-phosphatidyl-1D-myo-inositol (1-18:1, 2-16:1) transport, ER membrane-cell envelope
   1-phosphatidyl-1D-myo-inositol (1-18:1, 2-16:1) [endoplasmic reticulum membrane] <-> 1-phosphatidyl-1D-myo-inositol (1-18:1, 2-16:1) [cell envelope]

1848. phosphatidylinositol 4-kinase (1-18:1, 2-16:1), cell envelope
   ATP [cell envelope] + H+ [cell envelope] + 1-phosphatidyl-1D-myo-inositol (1-18:1, 2-16:1) [cell envelope] + 0.000102639 YJL100W [cytoplasm] -> ADP [cell envelope] + 1-phosphatidyl-1D-myo-inositol 4-phosphate (1-18:1, 2-16:1) [cell envelope]
   Genes: LSB6 [YJL100W]

1849. PI 4-P 5-kinase (1-18:1, 2-16:1), cell envelope
   ATP [cell envelope] + H+ [cell envelope] + 1-phosphatidyl-1D-myo-inositol 4-phosphate (1-18:1, 2-16:1) [cell envelope] + 3.5566e-06 YDR208W [cytoplasm] -> ADP [cell envelope] + 1-phosphatidyl-1D-myo-inositol 4,5-bisphosphate (1-18:1, 2-16:1) [cell envelope]
   Genes: MSS4 [YDR208W]

1850. 1-phosphatidyl-1D-myo-inositol 4,5-bisphosphate (1-18:1, 2-16:1) transport, cell envelope-cytoplasm
   1-phosphatidyl-1D-myo-inositol 4,5-bisphosphate (1-18:1, 2-16:1) [cell envelope] <-> 1-phosphatidyl-1D-myo-inositol 4,5-bisphosphate (1-18:1, 2-16:1) [cytoplasm]

1851. 1-phosphatidyl-1D-myo-inositol 4,5-bisphosphate (1-18:1, 2-16:1) transport, nucleus-cytoplasm
   1-phosphatidyl-1D-myo-inositol 4,5-bisphosphate (1-18:1, 2-16:1) [nucleus] <-> 1-phosphatidyl-1D-myo-inositol 4,5-bisphosphate (1-18:1, 2-16:1) [cytoplasm]

1852. 1-phosphatidyl-1D-myo-inositol 4,5-bisphosphate (1-18:1, 2-16:1) transport, cell envelope-ER membrane
   1-phosphatidyl-1D-myo-inositol 4,5-bisphosphate (1-18:1, 2-16:1) [cell envelope] <-> 1-phosphatidyl-1D-myo-inositol 4,5-bisphosphate (1-18:1, 2-16:1) [endoplasmic reticulum membrane]

1853. 1-phosphatidyl-1D-myo-inositol 4-phosphate (1-18:1, 2-16:1) transport, cell envelope-cytoplasm
   1-phosphatidyl-1D-myo-inositol 4-phosphate (1-18:1, 2-16:1) [cell envelope] <-> 1-phosphatidyl-1D-myo-inositol 4-phosphate (1-18:1, 2-16:1) [cytoplasm]

1854. 1-phosphatidyl-1D-myo-inositol 4-phosphate (1-18:1, 2-16:1) transport, cell envelope-ER membrane
   1-phosphatidyl-1D-myo-inositol 4-phosphate (1-18:1, 2-16:1) [cell envelope] <-> 1-phosphatidyl-1D-myo-inositol 4-phosphate (1-18:1, 2-16:1) [endoplasmic reticulum membrane]

1855. phosphatidylinositol 4-kinase (1-18:1, 2-16:1), cell envelope
   ATP [cell envelope] + H+ [cell envelope] + 1-phosphatidyl-1D-myo-inositol (1-18:1, 2-16:1) [cell envelope] + 0.000147079 YLR305C [cytoplasm] -> ADP [cell envelope] + 1-phosphatidyl-1D-myo-inositol 4-phosphate (1-18:1, 2-16:1) [cell envelope]
   Genes: STT4 [YLR305C]

1856. PI phospholipase B (1-18:1, 2-16:1), cell envelope
   1-phosphatidyl-1D-myo-inositol (1-18:1, 2-16:1) [cell envelope] + H2O [cell envelope] + 0.000443463 YOL011W [cytoplasm] -> H+ [cell envelope] + palmitoleate [cell envelope] + 1-acylglycerophosphoinositol (18:1) [cell envelope]
   Genes: PLB3 [YOL011W]

1857. LPI phospholipase B (18:1), cell envelope
   H2O [cell envelope] + 1-acylglycerophosphoinositol (18:1) [cell envelope] + 0.000225717 YOL011W [cytoplasm] -> 2 H+ [cell envelope] + oleate [cell envelope] + 1-(sn-glycero-3-phospho)-1D-myo-inositol [cell envelope]
   Genes: PLB3 [YOL011W]

1858. 1-phosphatidyl-1D-myo-inositol (1-18:1, 2-16:1) transport, ER membrane-nucleus
   1-phosphatidyl-1D-myo-inositol (1-18:1, 2-16:1) [endoplasmic reticulum membrane] <-> 1-phosphatidyl-1D-myo-inositol (1-18:1, 2-16:1) [nucleus]

1859. phosphatidylinositol 4-kinase (1-18:1, 2-16:1), nucleus
   ATP [nucleus] + H+ [nucleus] + 1-phosphatidyl-1D-myo-inositol (1-18:1, 2-16:1) [nucleus] + 6.43899e-05 YNL267W [cytoplasm] -> ADP [nucleus] + 1-phosphatidyl-1D-myo-inositol 4-phosphate (1-18:1, 2-16:1) [nucleus]
   Genes: PIK1 [YNL267W]

1860. PI 4-P 5-kinase (1-18:1, 2-16:1), nucleus
   ATP [nucleus] + H+ [nucleus] + 1-phosphatidyl-1D-myo-inositol 4-phosphate (1-18:1, 2-16:1) [nucleus] + 1.25487e-05 YDR208W [cytoplasm] -> ADP [nucleus] + 1-phosphatidyl-1D-myo-inositol 4,5-bisphosphate (1-18:1, 2-16:1) [nucleus]
   Genes: MSS4 [YDR208W]

1861. zymosteryl oleate transport, ER membrane-lipid particle
   zymosteryl oleate [endoplasmic reticulum membrane] <-> zymosteryl oleate [lipid particle]

1862. zymosteryl ester hydrolase (18:1), lipid particle
   H2O [lipid particle] + zymosteryl oleate [lipid particle] + 1.81562e-05 YLL012W [cytoplasm] -> oleate [lipid particle] + H+ [lipid particle] + zymosterol [lipid particle]
   Genes: YEH1 [YLL012W]

1863. zymosteryl oleate transport, ER membrane-cell envelope
   zymosteryl oleate [endoplasmic reticulum membrane] <-> zymosteryl oleate [cell envelope]

1864. zymosteryl ester hydrolase (18:1), cell envelope
   H2O [cell envelope] + zymosteryl oleate [cell envelope] + 1.54266e-05 YLR020C [cytoplasm] -> H+ [cell envelope] + oleate [cell envelope] + zymosterol [cell envelope]
   Genes: YEH2 [YLR020C]

1865. fecosteryl oleate transport, ER membrane-lipid particle
   fecosteryl oleate [endoplasmic reticulum membrane] <-> fecosteryl oleate [lipid particle]

1866. fecosteryl ester hydrolase (18:1), lipid particle
   H2O [lipid particle] + fecosteryl oleate [lipid particle] + 0.000134164 YLL012W [cytoplasm] -> oleate [lipid particle] + H+ [lipid particle] + fecosterol [lipid particle]
   Genes: YEH1 [YLL012W]

1867. episteryl oleate transport, ER membrane-lipid particle
   episteryl oleate [endoplasmic reticulum membrane] <-> episteryl oleate [lipid particle]

1868. episteryl ester hydrolase (18:1), lipid particle
   H2O [lipid particle] + episteryl oleate [lipid particle] + 6.68377e-05 YLL012W [cytoplasm] -> oleate [lipid particle] + H+ [lipid particle] + episterol [lipid particle]
   Genes: YEH1 [YLL012W]

1869. PC (1-16:1, 2-18:1) diacylglycerol (1-18:1, 2-16:1) acyltransferase, ER membrane
   diglyceride (1-18:1, 2-16:1) [endoplasmic reticulum membrane] + phosphatidylcholine (1-16:1, 2-18:1) [endoplasmic reticulum membrane] + 7.4378e-05 YNR008W [cytoplasm] -> triglyceride (1-18:1, 2-16:1, 3-18:1) [endoplasmic reticulum membrane] + 1-acylglycerophosphocholine (16:1) [endoplasmic reticulum membrane]
   Genes: LRO1 [YNR008W]

1870. PC (1-16:1, 2-18:1) diacylglycerol (1-16:0, 2-18:1) acyltransferase, ER membrane
   diglyceride (1-16:0, 2-18:1) [endoplasmic reticulum membrane] + phosphatidylcholine (1-16:1, 2-18:1) [endoplasmic reticulum membrane] + 0.000264504 YNR008W [cytoplasm] -> triglyceride (1-16:0, 2-18:1, 3-18:1) [endoplasmic reticulum membrane] + 1-acylglycerophosphocholine (16:1) [endoplasmic reticulum membrane]
   Genes: LRO1 [YNR008W]

1871. PC (1-16:1, 2-18:1) diacylglycerol (1-16:1, 2-18:1) acyltransferase, ER membrane
   diglyceride (1-16:1, 2-18:1) [endoplasmic reticulum membrane] + phosphatidylcholine (1-16:1, 2-18:1) [endoplasmic reticulum membrane] + 6.09026e-06 YNR008W [cytoplasm] -> triglyceride (1-16:1, 2-18:1, 3-18:1) [endoplasmic reticulum membrane] + 1-acylglycerophosphocholine (16:1) [endoplasmic reticulum membrane]
   Genes: LRO1 [YNR008W]

1872. PC phospholipase B (1-16:1, 2-18:1), ER membrane
   H2O [endoplasmic reticulum membrane] + phosphatidylcholine (1-16:1, 2-18:1) [endoplasmic reticulum membrane] + 7.95551e-05 YML059C [cytoplasm] -> H+ [endoplasmic reticulum membrane] + oleate [endoplasmic reticulum membrane] + 1-acylglycerophosphocholine (16:1) [endoplasmic reticulum membrane]
   Genes: NTE1 [YML059C]

1873. phosphatidylcholine (1-16:1, 2-18:1) [endoplasmic reticulum membrane] SLIME rxn
   phosphatidylcholine (1-16:1, 2-18:1) [endoplasmic reticulum membrane] -> 0.254413 C16:1 chain [cytoplasm] + 0.282467 C18:1 chain [cytoplasm] + 0.758073 phosphatidylcholine backbone [endoplasmic reticulum membrane]

1874. phosphatidylcholine (1-16:1, 2-18:1) transport, ER membrane-lipid particle
   phosphatidylcholine (1-16:1, 2-18:1) [endoplasmic reticulum membrane] <-> phosphatidylcholine (1-16:1, 2-18:1) [lipid particle]

1875. PC phospholipase A2 (1-16:1, 2-18:1), lipid particle
   H2O [lipid particle] + phosphatidylcholine (1-16:1, 2-18:1) [lipid particle] + 0.000159885 YKR089C [cytoplasm] -> oleate [lipid particle] + H+ [lipid particle] + 1-acylglycerophosphocholine (16:1) [lipid particle]
   Genes: TGL4 [YKR089C]

1876. phosphatidylcholine (1-16:1, 2-18:1) transport, ER membrane-mitochondrial membrane
   phosphatidylcholine (1-16:1, 2-18:1) [endoplasmic reticulum membrane] <-> phosphatidylcholine (1-16:1, 2-18:1) [mitochondrial membrane]

1877. MLCL (2-16:1, 3-16:0, 4-16:1):PC (1-16:1, 2-18:1) acyltransferase, mitochondrial membrane
   monolysocardiolipin (2-16:1, 3-16:0, 4-16:1) [mitochondrial membrane] + phosphatidylcholine (1-16:1, 2-18:1) [mitochondrial membrane] + 2.80341e-05 YPR140W [cytoplasm] -> cardiolipin (1-18:1, 2-16:1, 3-16:0, 4-16:1) [mitochondrial membrane] + 1-acylglycerophosphocholine (16:1) [mitochondrial membrane]
   Genes: TAZ1 [YPR140W]

1878. MLCL (2-16:1, 3-18:0, 4-16:1):PC (1-16:1, 2-18:1) acyltransferase, mitochondrial membrane
   monolysocardiolipin (2-16:1, 3-18:0, 4-16:1) [mitochondrial membrane] + phosphatidylcholine (1-16:1, 2-18:1) [mitochondrial membrane] + 0.000630801 YPR140W [cytoplasm] -> cardiolipin (1-18:1, 2-16:1, 3-18:0, 4-16:1) [mitochondrial membrane] + 1-acylglycerophosphocholine (16:1) [mitochondrial membrane]
   Genes: TAZ1 [YPR140W]

1879. MLCL (2-16:1, 3-18:1, 4-16:1):PC (1-16:1, 2-18:1) acyltransferase, mitochondrial membrane
   monolysocardiolipin (2-16:1, 3-18:1, 4-16:1) [mitochondrial membrane] + phosphatidylcholine (1-16:1, 2-18:1) [mitochondrial membrane] + 0.000114812 YPR140W [cytoplasm] -> cardiolipin (1-18:1, 2-16:1, 3-18:1, 4-16:1) [mitochondrial membrane] + 1-acylglycerophosphocholine (16:1) [mitochondrial membrane]
   Genes: TAZ1 [YPR140W]

1880. MLCL (2-16:1, 3-16:0, 4-18:1):PC (1-16:1, 2-18:1) acyltransferase, mitochondrial membrane
   monolysocardiolipin (2-16:1, 3-16:0, 4-18:1) [mitochondrial membrane] + phosphatidylcholine (1-16:1, 2-18:1) [mitochondrial membrane] + 0.00123848 YPR140W [cytoplasm] -> cardiolipin (1-18:1, 2-16:1, 3-16:0, 4-18:1) [mitochondrial membrane] + 1-acylglycerophosphocholine (16:1) [mitochondrial membrane]
   Genes: TAZ1 [YPR140W]

1881. MLCL (2-16:1, 3-16:1, 4-18:1):PC (1-16:1, 2-18:1) acyltransferase, mitochondrial membrane
   monolysocardiolipin (2-16:1, 3-16:1, 4-18:1) [mitochondrial membrane] + phosphatidylcholine (1-16:1, 2-18:1) [mitochondrial membrane] + 8.27627e-05 YPR140W [cytoplasm] -> cardiolipin (1-18:1, 2-16:1, 3-16:1, 4-18:1) [mitochondrial membrane] + 1-acylglycerophosphocholine (16:1) [mitochondrial membrane]
   Genes: TAZ1 [YPR140W]

1882. MLCL (2-18:1, 3-16:0, 4-16:1):PC (1-16:1, 2-18:1) acyltransferase, mitochondrial membrane
   monolysocardiolipin (2-18:1, 3-16:0, 4-16:1) [mitochondrial membrane] + phosphatidylcholine (1-16:1, 2-18:1) [mitochondrial membrane] + 9.2205e-05 YPR140W [cytoplasm] -> 1-acylglycerophosphocholine (16:1) [mitochondrial membrane] + cardiolipin (1-18:1, 2-18:1, 3-16:0, 4-16:1) [mitochondrial membrane]
   Genes: TAZ1 [YPR140W]

1883. MLCL (2-18:1, 3-16:1, 4-16:1):PC (1-16:1, 2-18:1) acyltransferase, mitochondrial membrane
   monolysocardiolipin (2-18:1, 3-16:1, 4-16:1) [mitochondrial membrane] + phosphatidylcholine (1-16:1, 2-18:1) [mitochondrial membrane] + 0.000175924 YPR140W [cytoplasm] -> 1-acylglycerophosphocholine (16:1) [mitochondrial membrane] + cardiolipin (1-18:1, 2-18:1, 3-16:1, 4-16:1) [mitochondrial membrane]
   Genes: TAZ1 [YPR140W]

1884. MLCL (2-18:1, 3-18:0, 4-16:1):PC (1-16:1, 2-18:1) acyltransferase, mitochondrial membrane
   monolysocardiolipin (2-18:1, 3-18:0, 4-16:1) [mitochondrial membrane] + phosphatidylcholine (1-16:1, 2-18:1) [mitochondrial membrane] + 0.000969519 YPR140W [cytoplasm] -> 1-acylglycerophosphocholine (16:1) [mitochondrial membrane] + cardiolipin (1-18:1, 2-18:1, 3-18:0, 4-16:1) [mitochondrial membrane]
   Genes: TAZ1 [YPR140W]

1885. MLCL (2-18:1, 3-18:1, 4-16:1):PC (1-16:1, 2-18:1) acyltransferase, mitochondrial membrane
   monolysocardiolipin (2-18:1, 3-18:1, 4-16:1) [mitochondrial membrane] + phosphatidylcholine (1-16:1, 2-18:1) [mitochondrial membrane] + 0.000788367 YPR140W [cytoplasm] -> 1-acylglycerophosphocholine (16:1) [mitochondrial membrane] + cardiolipin (1-18:1, 2-18:1, 3-18:1, 4-16:1) [mitochondrial membrane]
   Genes: TAZ1 [YPR140W]

1886. MLCL (2-18:1, 3-16:0, 4-18:1):PC (1-16:1, 2-18:1) acyltransferase, mitochondrial membrane
   monolysocardiolipin (2-18:1, 3-16:0, 4-18:1) [mitochondrial membrane] + phosphatidylcholine (1-16:1, 2-18:1) [mitochondrial membrane] + 0.000170857 YPR140W [cytoplasm] -> 1-acylglycerophosphocholine (16:1) [mitochondrial membrane] + cardiolipin (1-18:1, 2-18:1, 3-16:0, 4-18:1) [mitochondrial membrane]
   Genes: TAZ1 [YPR140W]